One subsystem of filtered-Reactions.tbl (DriesClose/Validation-PaRMMoSaHN), a genome-scale metabolic model of an organism or community that the file does not name: 18 reactions and 10 genes.

1. pyruvate:thiamin diphosphate acetaldehydetransferase (decarboxylating), EC 2.2.1.6, 4.1.3.18
   Pyruvate + H+ + TPP → CO2 + 2-Hydroxyethyl-ThPP  (cytosol)
   Genes: KMAKEL_08775 or KMAKEL_13665 or KMAKEL_18095

2. Ethanol:NAD+ oxidoreductase, EC 1.1.1.1
   NAD + Ethanol ⇌ H+ + NADH + Acetaldehyde  (cytosol)
   Genes: KMAKEL_11665

3. Glycerol:NAD+ oxidoreductase, EC 1.1.1.1
   NAD + Glycerol ⇌ H+ + NADH + D-Glyceraldehyde  (cytosol)
   Genes: KMAKEL_02950 or KMAKEL_11665 or KMAKEL_13125

4. Retinol:NAD+ oxidoreductase, EC 1.1.1.1
   NAD + Retinol ⇌ H+ + NADH + Retinal  (cytosol)
   Genes: KMAKEL_11665

5. Propane-1,3-diol:NAD+ 1-oxidoreductase, EC 1.1.1.1
   H+ + NADH + Propanal ⇌ NAD + Optal  (cytosol)
   Genes: KMAKEL_07150 or KMAKEL_11665 or KMAKEL_13690 or KMAKEL_18435 or KMAKEL_18440

6. Phenylethylalcohol:NAD+ oxidoreductase, EC 1.1.1.1
   NAD + 2-phenylethanol ⇌ H+ + NADH + alpha-Tolualdehyde  (cytosol)
   Genes: KMAKEL_11665

7. 4-Hydroxyphenylethanol:NAD+ oxidoreductase, EC 1.1.1.1
   NAD + Tyrosol ⇌ H+ + NADH + 4-Hydroxyphenylacetaldehyde  (cytosol)
   Genes: KMAKEL_11665

8. rxn03282, EC 1.1.1.1
   NAD + 5beta-Cholestane-3alpha,7alpha,26-triol ⇌ H+ + NADH + 3alpha,7alpha-Dihydroxy-5beta-cholestan-26-al  (cytosol)
   Genes: KMAKEL_11665

9. 3,4-Dihydroxyphenylethyleneglycol:NAD+ oxidoreductase, EC 1.1.1.1
   NAD + 3,4-Dihydroxyphenylethyleneglycol ⇌ H+ + NADH + 3,4-Dihydroxymandelaldehyde  (cytosol)
   Genes: KMAKEL_11665

10. 3-Methylbutanol:NAD(P) oxidoreductase, EC 1.1.1.1
   NAD + Isoamyl alcohol ⇌ H+ + NADH + 3-Methylbutanal  (cytosol)
   Genes: KMAKEL_11665

11. 1-hydroxymethylnaphthalene:NAD+ oxidoreductase, EC 1.1.1.1
   NAD + 1-Naphthalenemethanol ⇌ H+ + NADH + 1-Naphthaldehyde  (cytosol)
   Genes: KMAKEL_11665

12. (2-naphthyl)methanol:NAD+ oxidoreductase, EC 1.1.1.1
   NAD + (2-Naphthyl)methanol ⇌ H+ + NADH + 2-Naphthaldehyde  (cytosol)
   Genes: KMAKEL_11665

13. Trichloroethanol:NAD+ oxidoreductase, EC 1.1.1.1
   H+ + NADH + Chloral hydrate → H2O + NAD + Trichloroethanol  (cytosol)
   Genes: KMAKEL_11665

14. alcophosphamide:NAD+ oxidoreductase, EC 1.1.1.1
   H+ + NADH + Aldophosphamide ⇌ NAD + Alcophosphamide  (cytosol)
   Genes: KMAKEL_11665

15. 2-phenyl-1,3-propanediol monocarbamate:NAD+ oxidoreductase, EC 1.1.1.1
   NAD + 2-Phenyl-1,3-propanediol monocarbamate ⇌ H+ + NADH + 3-Carbamoyl-2-phenylpropionaldehyde  (cytosol)
   Genes: KMAKEL_11665

16. 4-hydroxy-5-phenyltetrahydro-1,3-oxazin-2-one:NAD+ oxidoreductase, EC 1.1.1.1
   NAD + 4-Hydroxy-5-phenyltetrahydro-1,3-oxazin-2-one ⇌ H+ + NADH + 5-Phenyl-1,3-oxazinane-2,4-dione  (cytosol)
   Genes: KMAKEL_11665

17. trans-3-Chloro-2-propene-1-ol:NAD+ oxidoreductase, EC 1.1.1.1
   NAD + trans-3-Chloro-2-propene-1-ol ⇌ H+ + NADH + 3-Chloroallyl aldehyde  (cytosol)
   Genes: KMAKEL_11665

18. cis-3-Chloro-2-propene-1-ol:NAD+ oxidoreductase, EC 1.1.1.1
   NAD + cis-3-Chloro-2-propene-1-ol ⇌ H+ + NADH + cis-3-Chloroallyl aldehyde  (cytosol)
   Genes: KMAKEL_11665

Subsystem: pyruvate fermentation to ethanol II